A KEGG organism pathway
Organism: Spiroplasma platyhelix (Prokaryotes > Bacteria > Mycoplasmatota > Spiroplasma)
Derived from the reference map by orthology, which does not show that the pathway is active here.

[Reaction sequence 1 (genes listed for only part of it)]
Step 1: D-Fructose 6-phosphate <=> D-Mannose 6-phosphate. D-Mannose 6-phosphate <=> D-Fructose 6-phosphate (R00772, EC 5.3.1.8). Catalysed by mannose-6-phosphate isomerase: manA (SPLAT_v1c03220).
Step 2: D-Mannose 6-phosphate <=> D-Mannose 1-phosphate (R01818, EC 5.4.2.8). Catalysed by phosphomannomutase / phosphoglucomutase: SPLAT_v1c04980.
Step 3: D-Mannose 1-phosphate => GDP-mannose. Reaction R00885. No gene is listed for this step.

[Further reactions]
* alpha-D-Glucose 6-phosphate => D-Glucose 1-phosphate. D-Glucose 1-phosphate <=> alpha-D-Glucose 6-phosphate (R00959, EC 5.4.2.2). Catalysed by phosphoglucomutase: manB (SPLAT_v1c05520); phosphomannomutase / phosphoglucomutase: SPLAT_v1c04980.
* alpha-D-Glucose 6-phosphate <=> D-Fructose 6-phosphate (R13199, EC 5.3.1.9). Catalysed by glucose-6-phosphate isomerase: pgi (SPLAT_v1c05420).

This pathway is Biosynthesis of nucleotide sugars - Spiroplasma platyhelix.
KEGG pathway splt01250
Class: Pathway map
